Path2Models BMID000000141166: beta-Alanine metabolism
Organism: Helicobacter pylori (strain SJM180)
3 reactions and 5 genes.
The model assigns no subsystems; reactions are grouped by the KEGG pathway of their KEGG reaction, so a group may be only a fragment of its pathway. Arrows are two-way because the pipeline did not curate directions.

1. S-adenosylmethioninamine:spermidine 3-aminopropyltransferase, EC 2.5.1.16, 2.5.1.22
   H(+) + 5'-S-methyl-5'-thioadenosine + spermine(4+) <=> spermidine(3+) + S-adenosylmethioninaminium  (intracellular)
   Genes: HPSJM_04225
   KEGG R02869

2. (R)-Pantoate:beta-alanine ligase (AMP-forming), EC 6.3.2.1
   H(+) + diphosphate(3-) + AMP + (R)-pantothenate <=> beta-alanine zwitterion + ATP + (R)-pantoate  (intracellular)
   Genes: HPSJM_00030 or MetaCyc_GH29_6_MONOMER
   KEGG R02473

3. L-aspartate 1-carboxy-lyase (beta-alanine-forming), EC 4.1.1.11, 4.1.1.15
   H(+) + L-aspartate(1-) <=> CO(2) + beta-alanine zwitterion  (intracellular)
   Genes: HPSJM_00190 or MetaCyc_GH29_43_MONOMER
   KEGG R00489